One subsystem of Model Exported from COBRA Toolbox (hongzhonglu/yeast_GEM_multi_omics_analysis), a genome-scale metabolic model of Saccharomyces cerevisiae S288C: 10 reactions and 6 genes.

reaction | equation | compartment | EC | gene rule | PMID
thiamine diphosphokinase | ATP + thiamine => AMP + H+ + TDP | cytoplasm | - | THI80 | -
thiamine-diphosphate kinase | ATP + TDP => ADP + thiamine(1+) triphosphate(4-) | cytoplasm | - | THI80 | -
4-amino-5-hydroxymethyl-2-methylpyrimidine synthetase | 5'-phosphoribosyl-5-aminoimidazole => 4-amino-5-hydroxymethyl-2-methylpyrimidine + glycolaldehyde + H+ + phosphate | cytoplasm | - | THI5 | -
hydroxymethylpyrimidine kinase (ATP) | 4-amino-5-hydroxymethyl-2-methylpyrimidine + ATP => 4-amino-2-methyl-5-phosphomethylpyrimidine + ADP + H+ | cytoplasm | - | THI20 or THI21 or THI22 | -
phosphomethylpyrimidine kinase | 4-amino-2-methyl-5-phosphomethylpyrimidine + ATP => 4-amino-2-methyl-5-diphosphomethylpyrimidine + ADP | cytoplasm | - | THI20 or THI21 or THI22 | -
thiamine-phosphate diphosphorylase | 4-amino-2-methyl-5-diphosphomethylpyrimidine + 4-methyl-5-(2-phosphonooxyethyl)thiazole + H+ => diphosphate + TMP | cytoplasm | - | THI6 | -
thiamine-phosphate kinase | ATP + TMP => ADP + TDP | cytoplasm | - | - | -
thiaminase | H2O + thiamine => 4-amino-5-hydroxymethyl-2-methylpyrimidine + 5-(2-hydroxyethyl)-4-methylthiazole + H+ | cytoplasm | - | - | -
thiazole phosphate synthesis (ribose 5-phosphate) | H+ + L-cysteine + L-glycine + O-acetyl-L-homoserine + ribose-5-phosphate => 4-methyl-5-(2-phosphonooxyethyl)thiazole + acetate + ammonium + CO2 + gamma-aminobutyrate + 3 H2O + pyruvate | cytoplasm | - | - | -
thiazole phosphate synthesis (xylulose 5-phosphate) | D-xylulose 5-phosphate + H+ + L-cysteine + L-glycine + O-acetyl-L-homoserine => 4-methyl-5-(2-phosphonooxyethyl)thiazole + acetate + ammonium + CO2 + gamma-aminobutyrate + 3 H2O + pyruvate | cytoplasm | - | - | -

Subsystem: Thiamine metabolism